One subsystem of 2702.327 (emmamglass/bacterialvaginosis_interactions), a genome-scale metabolic model of Gardnerella vaginalis: 7 reactions and 7 genes.
The model file names no subsystems; reactions are grouped by the subsystem or pathway that their identifiers have in BiGG, VMH, KEGG or MetaCyc, so a group may be only a fragment of its pathway.
Gene identifiers with a prefix, such as gvg:HMPREF0421_20056, appear to be sequence matches in KEGG and can belong to other species.

- D-fructose-1-phosphate <=> D-Glyceraldehyde + Glycerone-phosphate in the cytosol. D-Fructose 1-phosphate D-glyceraldehyde-3-phosphate-lyase (EC 4.1.2.13), encoded by gvg:HMPREF0421_20056.
- L-Fuculose1-phosphate <=> Glycerone-phosphate + L-Lactaldehyde in the cytosol. L-Fuculose-1-Phosphate Lactaldehyde-Lyase (EC 4.1.2.17), encoded by rpne:NCTC8284_00979.
- L-Fuconate => 2-Dehydro-3-deoxy-L-fuconate + H2O in the cytosol. L-Fuconate hydro-lyase (EC 4.2.1.68), encoded by gvg:HMPREF0421_20695.
- D-Mannose1-phosphate + GTP => GDP-mannose + PPi in the cytosol. Mannose-1-Phosphate Guanylyltransferase (EC 2.7.7.13), encoded by ful:C4N20_04100.
- D-Mannose1-phosphate <=> D-mannose-6-phosphate in the cytosol. D-Mannose 6-phosphate 1,6-phosphomutase (EC 5.4.2.8), encoded by hea:HL652_03140.
- L-Fucose + NAD <=> L-Fucono-1,5-lactone + NADH + H+ in the cytosol. L-fucose:NAD+ 1-oxidoreductase (EC 1.1.1.122), encoded by gvg:HMPREF0421_20694.
- ATP + D-Fructose <=> ADP + H+ + 6-O-phosphonato-beta-D-fructofuranose in the cytosol. ATP:D-fructose 6-phosphotransferase (EC 2.7.1.1, 2.7.1.4), encoded by gvh:HMPREF9231_0350.

Genes: gvg:HMPREF0421_20056, gvg:HMPREF0421_20695, ful:C4N20_04100, hea:HL652_03140, gvg:HMPREF0421_20694, rpne:NCTC8284_00979, gvh:HMPREF9231_0350

Subsystem: Fructose and mannose metabolism